One subsystem of Arnold2014_WT_Cntl_Loopless_100220 (HAHerrmann/FluxSamplingCol0Fum2), a genome-scale metabolic model of Arabidopsis thaliana: 7 reactions and 8 genes.

- Acetylglutamate + Adenosine triphosphate → Acetylglutamate 5-phosphate + Adenosine diphosphate in the chloroplast. A-Glu kinase (EC 2.7.2.8), encoded by 6*(NAGK). Closed in the default model.
- Nicotinamide adenine dinucleotide phosphate - reduced + H+, proton + Acetylglutamate 5-phosphate → Acetylglutamate 5-semialdehyde + Orthophosphate + Nicotinamide adenine dinucleotide phosphate in the chloroplast. A-GluP reductase (EC 1.2.1.38), encoded by AT2G19940. Closed in the default model.
- Acetylglutamate 5-semialdehyde + Glutamate → alpha-Ketoglutarate, 2-Oxoglutarate + Acetylornithine in the chloroplast. A-Orn transaminase (EC 2.6.1.11), encoded by WIN1. Closed in the default model.
- Acetylornithine + Glutamate → Acetylglutamate + Ornithine in the chloroplast. A-Orn:A-Glu acetyltransferase (EC 2.3.1.35), encoded by AT2G37500. Closed in the default model.
- Carbamoyl phosphate + H+, proton + Ornithine ⇌ Orthophosphate + Citrulline in the chloroplast. Orn carbamoyltransferase (EC 2.1.3.3), encoded by OTC.
- Adenosine triphosphate + Citrulline + Aspartate → Argininosuccinate + 3 H+, proton + Adenosine 5-phosphate + Diphosphate, Pyrophosphate in the chloroplast. Arg-SCA synthase (EC 6.3.4.5), encoded by AT4G24830.
- Argininosuccinate → Arginine + Fumarate in the chloroplast. Arg-SCA lyase (EC 4.3.2.1), encoded by AT5G10920.

Genes: 6*, NAGK, AT2G19940, WIN1, AT2G37500, OTC, AT4G24830, AT5G10920

Subsystem: arginine synthesis